Reactions with no subsystem in an organism or community that the file does not name (part 7 of 7)
Subsystem of Model Exported from COBRA Toolbox (pwendering/COMMIT), a genome-scale metabolic model of an organism or community that the file does not name. It holds 1614 reactions and 706 genes.

- 5-Amino-6-(5'-phosphoribitylamino)uracil + H2O → 4-(1-D-Ribitylamino)-5-aminouracil + Phosphate in the cytosol. MNXR96145_c, no gene assigned.
- 3 H2O + GTP → 2 H+ + Diphosphate + Formate + 2,5-Diamino-6-(ribosylamino)-4-(3H)-pyrimidinone 5'-phosphate in the cytosol. MNXR100455_c, encoded by Soil782|Soil782.peg.1685.
- H+ + H2O + 2,5-Diamino-6-(ribosylamino)-4-(3H)-pyrimidinone 5'-phosphate → Ammonium + 5-Amino-6-(5'-phosphoribosylamino)uracil in the cytosol. MNXR97435_c, encoded by Soil782|Soil782.peg.1361 or Soil782|Soil782.peg.1682.
- 2 H2O + GTP → 2 H+ + GMP + 2 Phosphate in the cytosol. MNXR100458_c, encoded by Soil782|Soil782.peg.1674.
- H+ + H2O + GTP → Ammonium + XTP in the cytosol. MNXR100459_c, spontaneous (no gene).
- XTP + H2O → H+ + Diphosphate + Xanthosine 5'-phosphate in the cytosol. MNXR138659_c, encoded by Soil782|Soil782.peg.1951.
- XTP + H2O → H+ + Diphosphate + XMP in the cytosol. MNXR102051_c, encoded by Soil782|Soil782.peg.1951.
- GTP → Diphosphate + 3',5'-Cyclic GMP in the cytosol. MNXR100463_c, encoded by Soil782|Soil782.peg.1041.
- H2O + 3',5'-Cyclic GMP → H+ + GMP in the cytosol. MNXR100078_c, encoded by Soil782|Soil782.peg.2539.
- (S)-3-Hydroxydodecanoyl-CoA + NAD+ → H+ + NADH + 3-Oxododecanoyl-CoA in the cytosol. MNXR100546_c_2, encoded by Soil782|Soil782.peg.1404 or Soil782|Soil782.peg.2676.
- CoA + 3-Oxododecanoyl-CoA → Decanoyl-CoA (n-C10:0CoA) + Acetyl-CoA in the cytosol. MNXR95199_c_2, encoded by Soil782|Soil782.peg.1777 or Soil782|Soil782.peg.2677.
- Decanoyl-CoA (n-C10:0CoA) + FAD ⇌ FADH2 + Trans-Dec-2-enoyl-CoA in the cytosol. MNXR95298_c, encoded by Soil782|Soil782.peg.3244.
- Decanoyl CoA C31H50N7O17P3S + NAD+ ⇌ H+ + NADH + Trans-Dec-2-enoyl-CoA in the cytosol. MNXR95312_c, encoded by Soil782|Soil782.peg.3244 or Soil782|Soil782.peg.671.
- H2O + Trans-Dec-2-enoyl-CoA → (S)-3-Hydroxydecanoyl-CoA in the cytosol. MNXR97889_c, encoded by Soil782|Soil782.peg.141.
- (S)-3-Hydroxydecanoyl-CoA + NAD+ → H+ + NADH + 3-Oxodecanoyl-CoA in the cytosol. MNXR100545_c_2, encoded by Soil782|Soil782.peg.1404 or Soil782|Soil782.peg.2676.
- CoA + 3-Oxodecanoyl-CoA → Acetyl-CoA + Octanoyl-CoA (n-C8:0CoA) in the cytosol. MNXR95198_c_2, encoded by Soil782|Soil782.peg.1777 or Soil782|Soil782.peg.2677.
- H2O + Octanoyl-CoA (n-C8:0CoA) → H+ + CoA + Octanoate (n-C8:0) in the cytosol. MNXR99140_c, encoded by Soil782|Soil782.peg.3253.
- FAD + Decanoyl CoA C31H50N7O17P3S ⇌ FADH2 + Trans-Dec-2-enoyl-CoA in the cytosol. MNXR109095_c, encoded by Soil782|Soil782.peg.1775 or Soil782|Soil782.peg.2206 or Soil782|Soil782.peg.3244.
- Decanoyl-CoA (n-C10:0CoA) + H2O → H+ + CoA + Decanoate (n-C10:0) in the cytosol. MNXR99127_c, encoded by Soil782|Soil782.peg.3253.
- CoA + 3-Oxododecanoyl-CoA → Acetyl-CoA + Decanoyl CoA C31H50N7O17P3S in the cytosol. MNXR95200_c, encoded by Soil782|Soil782.peg.114.
- (S)-3-Hydroxyoctadecanoyl-CoA + NAD+ → H+ + NADH + 3-Oxooctadecanoyl-CoA in the cytosol. MNXR100549_c_2, encoded by Soil782|Soil782.peg.2676.
- Dihydrolipoyl carrier protein LarG + NAD+ → H+ + NADH + Lipoyl carrier protein LarG in the cytosol. MNXR101133_c, encoded by Soil782|Soil782.peg.491.
- H2O + 2-tetradec-7-enoyl-sn-glycerol 3-phosphate → 2 H+ + Tetradecenoate (n-C14:1) + Glycerol 3-phosphate in the cytosol. MNXR101164_c, no gene assigned.
- H2O + 2-hexadec-9-enoyl-sn-glycerol 3-phosphate → 2 H+ + Glycerol 3-phosphate + Hexadecenoate (n-C16:1) in the cytosol. MNXR101166_c, no gene assigned.
- H2O + Maltose 6'-phosphate → D-Glucose 6-phosphate + D-Glucose in the cytosol. MNXR101336_c, encoded by Soil782|Soil782.peg.344.
- H2O + NAD+ → 2 H+ + AMP + NMN in the cytosol. MNXR101861_c, encoded by Soil782|Soil782.peg.2280 or Soil782|Soil782.peg.2848.
- H+ + ATP + NMN → Diphosphate + NAD+ in the cytosol. MNXR95841_c, no gene assigned.
- H2O + NMN → H+ + Alpha-D-Ribose 5-phosphate + Nicotinamide in the cytosol. MNXR101971_c, no gene assigned.
- H2O + Nicotinamide → Ammonium + Nicotinate in the cytosol. MNXR101977_c, encoded by Soil782|Soil782.peg.1944 or Soil782|Soil782.peg.3165.
- H2O + NMN → N Ribosylnicotinamide + Phosphate in the cytosol. MNXR101970_c, encoded by Soil782|Soil782.peg.1434.
- N Ribosylnicotinamide + Phosphate → H+ + Nicotinamide + Alpha-D-Ribose 1-phosphate in the cytosol. MNXR103048_c, encoded by Soil782|Soil782.peg.2320.
- H+ + NADH + Menaquinone 7 C46H64O2 → Menaquinol 7 C46H66O2 + NAD+ in the cytosol. MNXR101871_c, encoded by Soil782|Soil782.peg.943.
- H+ + NADH + Ubiquinone-8 → Ubiquinol-8 + NAD+ in the cytosol. MNXR101872_c, encoded by Soil782|Soil782.peg.450 or Soil782|Soil782.peg.943.
- ATP + NAD+ → H+ + NADP+ + ADP in the cytosol. MNXR101882_c, encoded by Soil782|Soil782.peg.1480.
- H+ + Ubiquinone-8 + NADPH → Ubiquinol-8 + NADP+ in the cytosol. MNXR101891_c, encoded by Soil782|Soil782.peg.2126.
- H+ ⇌ in the cytosol. MNXR101948_c, spontaneous (no gene).
- H+ + Ammonium hydroxide ⇌ Ammonium + H2O in the cytosol. MNXR101949_c, no gene assigned.
- H+ + NADH + O2 → Hydrogen peroxide + NAD+ in the cytosol. MNXR102010_c, encoded by Soil782|Soil782.peg.549.
- H2O + CMP → Cytidine + Phosphate in the cytosol. MNXR102034_c, encoded by Soil782|Soil782.peg.2633.
- H+ + H2O + Cytidine → Ammonium + Uridine in the cytosol. MNXR97039_c, encoded by Soil782|Soil782.peg.2475.
- ATP + Cytidine → H+ + CMP + ADP in the cytosol. MNXR97041_c, encoded by Soil782|Soil782.peg.1299.
- Cytidine + GTP → H+ + GDP + CMP in the cytosol. MNXR97042_c, encoded by Soil782|Soil782.peg.1299.
- AMP + H2O → Adenosine + Phosphate in the cytosol. MNXR102037_c, encoded by Soil782|Soil782.peg.2633.
- H2O + ATP → H+ + ADP + Phosphate in the cytosol. MNXR96131_c, encoded by Soil782|Soil782.peg.19 or Soil782|Soil782.peg.2799 or Soil782|Soil782.peg.391.
- H2O + GTP → H+ + GDP + Phosphate in the cytosol. MNXR102043_c, encoded by Soil782|Soil782.peg.391.
- H2O + GTP → H+ + Diphosphate + GMP in the cytosol. MNXR102052_c, encoded by Soil782|Soil782.peg.2471.
- H2O + ATP → H+ + Diphosphate + AMP in the cytosol. MNXR102054_c, encoded by Soil782|Soil782.peg.2471.
- H2O + GTP → Inorganic triphosphate + Guanosine in the cytosol. MNXR102058_c, encoded by Soil782|Soil782.peg.2241.
- H+ + Orotidine 5'-phosphate → CO2 + UMP in the cytosol. MNXR102190_c, encoded by Soil782|Soil782.peg.2721.
- ATP + D-Tagatose 6-phosphate → H+ + D-Tagatose 1,6-biphosphate + ADP in the cytosol. MNXR102509_c, encoded by Soil782|Soil782.peg.1156.
- H2O + Phosphatidylglycerophosphate (didodecanoyl, n-C12:0) → Phosphatidylglycerol (didodecanoyl, n-C12:0) + Phosphate in the extracellular space. MNXR102560_e, no gene assigned.
- 2 Phosphatidylglycerol (didodecanoyl, n-C12:0) ⇌ Glycerol + Cardiolipin (tetradodecanoyl, n-C12:0) in the extracellular space. MNXR96781_e, encoded by Soil782|Soil782.peg.2520.
- H2O + Cardiolipin (tetradodecanoyl, n-C12:0) → H+ + Phosphatidylglycerol (didodecanoyl, n-C12:0) + 1,2-didodecanoyl-sn-glycerol 3-phosphate in the extracellular space. MNXR96774_e, no gene assigned.
- Phosphatidylglycerol (didodecanoyl, n-C12:0) + H2O → H+ + Dodecanoate (n-C12:0) + 2-Acyl-sn-glycero-3-phosphoglycerol (n-C12:0) in the extracellular space. MNXR102981_e, no gene assigned.
- H2O + 1,2-didodecanoyl-sn-glycerol 3-phosphate → 1,2-Diacyl-sn-glycerol (didodecanoyl, n-C12:0) + Phosphate in the extracellular space. MNXR102347_e, no gene assigned.
- H2O + 1,2-didodecanoyl-sn-glycerol 3-phosphate → H+ + Dodecanoate (n-C12:0) + 1-dodecanoyl-sn-glycerol 3-phosphate in the extracellular space. MNXR102989_e, no gene assigned.
- H2O + 1-dodecanoyl-sn-glycerol 3-phosphate → H+ + Dodecanoate (n-C12:0) + Glycerol 3-phosphate in the extracellular space. MNXR101141_e, no gene assigned.
- 2 Phosphatidylglycerol (ditetradecanoyl, n-C14:0) ⇌ Glycerol + Cardiolipin (tetratetradecanoyl, n-C14:0) in the extracellular space. MNXR96782_e, encoded by Soil782|Soil782.peg.2520.
- H2O + Cardiolipin (tetratetradecanoyl, n-C14:0) → H+ + 1,2-ditetradecanoyl-sn-glycerol 3-phosphate + Phosphatidylglycerol (ditetradecanoyl, n-C14:0) in the extracellular space. MNXR96775_e, no gene assigned.
- H2O + 1,2-ditetradecanoyl-sn-glycerol 3-phosphate → 1,2-Diacyl-sn-glycerol (ditetradecanoyl, n-C14:0) + Phosphate in the extracellular space. MNXR102348_e, no gene assigned.
- H2O + 1,2-ditetradecanoyl-sn-glycerol 3-phosphate → H+ + Tetradecanoate (n-C14:0) + 1-tetradecanoyl-sn-glycerol 3-phosphate in the extracellular space. MNXR102990_e, no gene assigned.
- H2O + 1-tetradecanoyl-sn-glycerol 3-phosphate → H+ + Tetradecanoate (n-C14:0) + Glycerol 3-phosphate in the extracellular space. MNXR101142_e, no gene assigned.
- H2O + Phosphatidylglycerol (ditetradecanoyl, n-C14:0) → H+ + Tetradecanoate (n-C14:0) + 2-Acyl-sn-glycero-3-phosphoglycerol (n-C14:0) in the extracellular space. MNXR102982_e, no gene assigned.
- 2 Phosphatidylglycerol (ditetradec-7-enoyl, n-C14:1) ⇌ Glycerol + Cardiolipin (tetratetradec-7-enoyl, n-C14:1) in the extracellular space. MNXR96783_e, encoded by Soil782|Soil782.peg.2520.
- H2O + Cardiolipin (tetratetradec-7-enoyl, n-C14:1) → H+ + Phosphatidylglycerol (ditetradec-7-enoyl, n-C14:1) + 1,2-ditetradec-7-enoyl-sn-glycerol 3-phosphate in the extracellular space. MNXR96776_e, no gene assigned.
- H2O + Phosphatidylglycerol (ditetradec-7-enoyl, n-C14:1) → H+ + 2-Acyl-sn-glycero-3-phosphoglycerol (n-C14:1) + Tetradecenoate (n-C14:1) in the extracellular space. MNXR102983_e, no gene assigned.
- H2O + 1,2-ditetradec-7-enoyl-sn-glycerol 3-phosphate → 1,2-Diacyl-sn-glycerol (ditetradec-7-enoyl, n-C14:1) + Phosphate in the extracellular space. MNXR102349_e, no gene assigned.
- H2O + 1,2-ditetradec-7-enoyl-sn-glycerol 3-phosphate → 2-tetradec-7-enoyl-sn-glycerol 3-phosphate + Tetradecenoate (n-C14:1) in the extracellular space. MNXR102969_e, no gene assigned.
- 2 Phosphatidylglycerol (dihexadecanoyl, n-C16:0) ⇌ Glycerol + Cardiolipin (tetrahexadecanoyl, n-C16:0) in the extracellular space. MNXR96784_e, encoded by Soil782|Soil782.peg.2520.
- H2O + Cardiolipin (tetrahexadecanoyl, n-C16:0) → H+ + 1,2-dihexadecanoyl-sn-glycerol 3-phosphate + Phosphatidylglycerol (dihexadecanoyl, n-C16:0) in the extracellular space. MNXR96777_e, no gene assigned.
- 1,2-dihexadecanoyl-sn-glycerol 3-phosphate + H2O → 1,2-Diacyl-sn-glycerol (dihexadecanoyl, n-C16:0) + Phosphate in the extracellular space. MNXR102350_e, no gene assigned.
- H2O + Phosphatidylglycerol (dihexadecanoyl, n-C16:0) → H+ + Hexadecanoate (n-C16:0) + 2-Acyl-sn-glycero-3-phosphoglycerol (n-C16:0) in the extracellular space. MNXR102984_e, no gene assigned.
- 2 Phosphatidylglycerol (dihexadec-9-enoyl, n-C16:1) ⇌ Glycerol + Cardiolipin (tetrahexadec-9-enoyl, n-C16:1) in the extracellular space. MNXR96786_e, encoded by Soil782|Soil782.peg.2520.
- H2O + Cardiolipin (tetrahexadec-9-enoyl, n-C16:1) → H+ + Phosphatidylglycerol (dihexadec-9-enoyl, n-C16:1) + 1,2-dihexadec-9-enoyl-sn-glycerol 3-phosphate in the extracellular space. MNXR96778_e, no gene assigned.
- H2O + Phosphatidylglycerol (dihexadec-9-enoyl, n-C16:1) → H+ + 2-Acyl-sn-glycero-3-phosphoglycerol (n-C16:1) + Hexadecenoate (n-C16:1) in the extracellular space. MNXR102985_e, no gene assigned.
- H2O + 1,2-dihexadec-9-enoyl-sn-glycerol 3-phosphate → 1,2-Diacyl-sn-glycerol (dihexadec-9-enoyl, n-C16:1) + Phosphate in the extracellular space. MNXR102353_e, no gene assigned.
- H2O + 1,2-dihexadec-9-enoyl-sn-glycerol 3-phosphate → 2-hexadec-9-enoyl-sn-glycerol 3-phosphate + Hexadecenoate (n-C16:1) in the extracellular space. MNXR102971_e, no gene assigned.
- 2 Phosphatidylglycerol (dioctadecanoyl, n-C18:0) ⇌ Glycerol + Cardiolipin (tetraoctadecanoyl, n-C18:0) in the extracellular space. MNXR96787_e, encoded by Soil782|Soil782.peg.2520.
- H2O + Cardiolipin (tetraoctadecanoyl, n-C18:0) → H+ + 1,2-dioctadecanoyl-sn-glycerol 3-phosphate + Phosphatidylglycerol (dioctadecanoyl, n-C18:0) in the extracellular space. MNXR96779_e, no gene assigned.
- H2O + 1,2-dioctadecanoyl-sn-glycerol 3-phosphate → 1,2-Diacyl-sn-glycerol (dioctadecanoyl, n-C18:0) + Phosphate in the extracellular space. MNXR102354_e, no gene assigned.
- H2O + Phosphatidylglycerol (dioctadecanoyl, n-C18:0) → H+ + 2-Acyl-sn-glycero-3-phosphoglycerol (n-C18:0) + Octadecanoate (n-C18:0) in the extracellular space. MNXR102986_e, no gene assigned.
- 2 Phosphatidylglycerol (dioctadec-11-enoyl, n-C18:1) ⇌ Glycerol + Cardiolipin (tetraoctadec-11-enoyl, n-C18:1) in the extracellular space. MNXR96788_e, encoded by Soil782|Soil782.peg.2520.
- H2O + Cardiolipin (tetraoctadec-11-enoyl, n-C18:1) → H+ + Phosphatidylglycerol (dioctadec-11-enoyl, n-C18:1) + 1,2-dioctadec-11-enoyl-sn-glycerol 3-phosphate in the extracellular space. MNXR96780_e, no gene assigned.
- Phosphatidylglycerol (dioctadec-11-enoyl, n-C18:1) + H2O → H+ + Octadecenoate (n-C18:1) + 2-Acyl-sn-glycero-3-phosphoglycerol (n-C18:1) in the extracellular space. MNXR102987_e, no gene assigned.
- H2O + 1,2-dioctadec-11-enoyl-sn-glycerol 3-phosphate → 1,2-Diacyl-sn-glycerol (dioctadec-11-enoyl, n-C18:1) + Phosphate in the extracellular space. MNXR102356_e, no gene assigned.
- H2O + 1,2-dioctadec-11-enoyl-sn-glycerol 3-phosphate → H+ + Octadecenoate (n-C18:1) + 1-octadec-11-enoyl-sn-glycerol 3-phosphate in the extracellular space. MNXR102995_e, no gene assigned.
- H2O + 1-octadec-11-enoyl-sn-glycerol 3-phosphate → H+ + Octadecenoate (n-C18:1) + Glycerol 3-phosphate in the extracellular space. MNXR101147_e, no gene assigned.
- H2O + Phosphatidylglycerophosphate (ditetradecanoyl, n-C14:0) → Phosphatidylglycerol (ditetradecanoyl, n-C14:0) + Phosphate in the extracellular space. MNXR102561_e, no gene assigned.
- H2O + Phosphatidylglycerophosphate (ditetradec-7-enoyl, n-C14:1) → Phosphatidylglycerol (ditetradec-7-enoyl, n-C14:1) + Phosphate in the extracellular space. MNXR102562_e, no gene assigned.
- H2O + Phosphatidylglycerophosphate (dihexadecanoyl, n-C16:0) → Phosphatidylglycerol (dihexadecanoyl, n-C16:0) + Phosphate in the extracellular space. MNXR102563_e, no gene assigned.
- H2O + Phosphatidylglycerophosphate (dihexadec-9-enoyl, n-C16:1) → Phosphatidylglycerol (dihexadec-9-enoyl, n-C16:1) + Phosphate in the extracellular space. MNXR102565_e, no gene assigned.
- H2O + Phosphatidylglycerophosphate (dioctadecanoyl, n-C18:0) → Phosphatidylglycerol (dioctadecanoyl, n-C18:0) + Phosphate in the extracellular space. MNXR102566_e, no gene assigned.
- H2O + Phosphatidylglycerophosphate (dioctadec-11-enoyl, n-C18:1) → Phosphatidylglycerol (dioctadec-11-enoyl, n-C18:1) + Phosphate in the extracellular space. MNXR102567_e, no gene assigned.
- H2O + Phosphatidylethanolamine (didodecanoyl, n-C12:0) → H+ + Dodecanoate (n-C12:0) + 2-Acyl-sn-glycero-3-phosphoethanolamine (n-C12:0) in the extracellular space. MNXR102974_e, no gene assigned.
- H2O + Phosphatidylethanolamine (ditetradecanoyl, n-C14:0) → H+ + Tetradecanoate (n-C14:0) + 2-Acyl-sn-glycero-3-phosphoethanolamine (n-C14:0) in the extracellular space. MNXR102975_e, no gene assigned.
- H2O + Phosphatidylethanolamine (ditetradec-7-enoyl, n-C14:1) → H+ + 2-Acyl-sn-glycero-3-phosphoethanolamine (n-C14:1) + Tetradecenoate (n-C14:1) in the extracellular space. MNXR102976_e, no gene assigned.
- H2O + Phosphatidylethanolamine (dihexadec-9enoyl, n-C16:1) → H+ + 2-Acyl-sn-glycero-3-phosphoethanolamine (n-C16:1) + Hexadecenoate (n-C16:1) in the extracellular space. MNXR102978_e, no gene assigned.
- H2O + Phosphatidylethanolamine (dioctadec-11-enoyl, n-C18:1) → H+ + Octadecenoate (n-C18:1) + 2-Acyl-sn-glycero-3-phosphoethanolamine (n-C18:1) in the extracellular space. MNXR102980_e, no gene assigned.
- Diphosphate + H2O → H+ + 2 Phosphate in the cytosol. MNXR100808_c, encoded by Soil782|Soil782.peg.1107 or Soil782|Soil782.peg.2467 or Soil782|Soil782.peg.2471.
- Diphosphate + ATP → Inorganic triphosphate + ADP in the cytosol. MNXR103113_c, encoded by Soil782|Soil782.peg.247 or Soil782|Soil782.peg.397.
- ATP + Phosphate → Diphosphate + ADP in the cytosol. MNXR103114_c, encoded by Soil782|Soil782.peg.397.
- H+ + Ubiquinone + NADPH → Ubiquinol + NADP+ in the cytosol. MNXR103394_c, encoded by Soil782|Soil782.peg.1438.
- D-Ribose + ATP → H+ + Alpha-D-Ribose 5-phosphate + ADP in the cytosol. MNXR103431_c, encoded by Soil782|Soil782.peg.345 or Soil782|Soil782.peg.603.
- H+ + ATP + Sulfate → Diphosphate + Adenosine 5'-phosphosulfate in the cytosol. MNXR104240_c, encoded by Soil782|Soil782.peg.179 or (Soil782|Soil782.peg.178 and Soil782|Soil782.peg.179).
- Adenosine 5'-phosphosulfate + ATP → H+ + 3'-Phosphoadenylyl sulfate + ADP in the cytosol. MNXR95159_c, encoded by Soil782|Soil782.peg.2374 or (Soil782|Soil782.peg.178 and Soil782|Soil782.peg.179).
- H2O + ATP + GTP + Sulfate ⇌ Diphosphate + Adenosine 5'-phosphosulfate + GDP + Phosphate in the cytosol. MNXR104241_c, encoded by Soil782|Soil782.peg.179 or Soil782|Soil782.peg.2407 or Soil782|Soil782.peg.281 or (Soil782|Soil782.peg.178 and Soil782|Soil782.peg.179).
- N-Succinyl-LL-2,6-diaminoheptanedioate + H2O → Succinate + LL-2,6-Diaminoheptanedioate in the cytosol. MNXR104300_c, encoded by Soil782|Soil782.peg.2810 or Soil782|Soil782.peg.421.
- LL-2,6-Diaminoheptanedioate ⇌ Meso-2,6-Diaminoheptanedioate in the cytosol. MNXR97143_c, encoded by Soil782|Soil782.peg.2152.
- H+ + Meso-2,6-Diaminoheptanedioate → CO2 + L-Lysine in the cytosol. MNXR97141_c, encoded by Soil782|Soil782.peg.1909.
- O2 + L-Lysine → H+ + CO2 + H2O + 5-Aminopentanamide in the cytosol. MNXR101258_c, no gene assigned.
- H2O + 5-Aminopentanamide → Ammonium + 5-Aminopentanoate in the cytosol. MNXR95868_c, no gene assigned.
- D-Serine → Ammonium + Pyruvate in the cytosol. MNXR104338_c, encoded by Soil782|Soil782.peg.849.
- Sucrose + H2O → D-Glucose + D-Fructose in the cytosol. MNXR138841_c, encoded by Soil782|Soil782.peg.1862.
- Ubiquinone-8 + FADH2 → H+ + Ubiquinol-8 + FAD in the cytosol. MNXR104630_c, encoded by Soil782|Soil782.peg.1630 or (Soil782|Soil782.peg.2485 and Soil782|Soil782.peg.2486) or Soil782|Soil782.peg.2483 or Soil782|Soil782.peg.2484.
- NADP+ + Pretyrosine → CO2 + NADPH + L-Tyrosine in the cytosol. MNXR106659_c, encoded by Soil782|Soil782.peg.1501.
- 3 H2O + GTP → 3 H+ + Diphosphate + Formate + 2 5 Diamino 6 5 phosphoribosylamino 4 pyrimidineone in the cytosol. MNXR141834_c, encoded by Soil782|Soil782.peg.1684 or Soil782|Soil782.peg.1685.
- H+ + H2O + 2 5 Diamino 6 5 phosphoribosylamino 4 pyrimidineone → Ammonium + 5-Amino-6-(5'-phosphoribosylamino)uracil in the cytosol. MNXR141996_c, encoded by Soil782|Soil782.peg.1682 and Soil782|Soil782.peg.1682.
- H2O + GTP → H+ + Formate + 7 8 Dihydroneopterin 3 triphosphate in the cytosol. MNXR100453_c, encoded by Soil782|Soil782.peg.1113 or Soil782|Soil782.peg.3131.
- 2 Hydrogen peroxide → 2 H2O + O2 in the cytosol. MNXR96455_c, encoded by Soil782|Soil782.peg.203 or Soil782|Soil782.peg.705.
- 2 3 Dihydroxy 3 methylvalerate → H2O + (S)-3-Methyl-2-oxopentanoate in the cytosol. MNXR134508_c, encoded by Soil782|Soil782.peg.1992 or Soil782|Soil782.peg.555.
- H2O + NADP+ + 2 5 Dioxopentanoate → 2 H+ + 2-Oxoglutarate + NADPH in the cytosol. MNXR106443_c, encoded by Soil782|Soil782.peg.1269.
- H+ + ADP + deoxyribose 5 phosphate ⇌ Deoxyribose C5H10O4 + ATP in the cytosol. MNXR141961_c, encoded by Soil782|Soil782.peg.603.
- Deoxyribose C5H10O4 + ATP → H+ + 2-Deoxy-D-ribose 5-phosphate + ADP in the cytosol. MNXR126494_c, encoded by Soil782|Soil782.peg.345.
- H+ + H2O + L 2 Lysophosphatidylethanolamine → Octadecanoate (n-C18:0) + Glycerophosphoethanolamine in the cytosol. MNXR142315_c, encoded by Soil782|Soil782.peg.2760.
- H2O + GTP → Formamidopyrimidine nucleoside triphosphate in the cytosol. MNXR138935_c, encoded by Soil782|Soil782.peg.1113 or Soil782|Soil782.peg.3131.
- H+ + ALCTT + NADPH ⇌ NADP+ + 2 3 Dihydroxy isovalerate in the cytosol. MNXR107913_c, encoded by Soil782|Soil782.peg.1995.
- 2 3 Dihydroxy isovalerate → H2O + 3-Methyl-2-oxobutanoate in the cytosol. MNXR106867_c, encoded by Soil782|Soil782.peg.1992 or Soil782|Soil782.peg.555.
- Pretyrosine + NAD+ → NADH + CO2 + L-Tyrosine in the cytosol. MNXR106658_c, encoded by Soil782|Soil782.peg.1501.
- L-Asparagine + H2O → Ammonium + L-Aspartate in the cytosol. MNXR96056_c, encoded by Soil782|Soil782.peg.45.
- NAD+ + D-Mannitol 1-phosphate → H+ + NADH + β-D-fructofuranose 6-phosphate in the cytosol. MNXR101311_c, encoded by Soil782|Soil782.peg.1244.
- Phosphate → a maltodextrin + α-D-glucopyranose 1-phosphate in the cytosol. MNXR140247_c, encoded by Soil782|Soil782.peg.1467.
- Phosphate → α-D-glucopyranose 1-phosphate + a plant soluble heteroglycan in the cytosol. MNXR140402_c, encoded by Soil782|Soil782.peg.1467.
- H2O + linamarin → 2-hydroxy-2-methylpropanenitrile + D-glucopyranose in the cytosol. MNXR140778_c, encoded by Soil782|Soil782.peg.804 or Soil782|Soil782.peg.1049.
- an [apo BCAA dehydrogenase E2 protein] N6-dihydrolipoyl-L-lysine + NAD+ ⇌ H+ + NADH + an [apo BCAA dehydrogenase E2 protein] N6-lipoyl-L-lysine in the cytosol. MNXR122012_c, encoded by Soil782|Soil782.peg.889.
- Phosphate + a debranched α-limit dextrin → α-D-glucopyranose 1-phosphate in the cytosol. MNXR140873_c, encoded by Soil782|Soil782.peg.1467.
- 2 GTP → 2 Diphosphate + cyclic di-3',5'-guanylate in the cytosol. MNXR111638_c, encoded by Soil782|Soil782.peg.724.
- H2O + cyclic di-3',5'-guanylate → H+ + 5-Phosphoguanylyl(3->5)guanosine in the cytosol. MNXR112477_c, encoded by Soil782|Soil782.peg.2010 or Soil782|Soil782.peg.2396.
- O2 + (S)-2-hydroxyglutarate → 2-Oxoglutarate + Hydrogen peroxide in the cytosol. MNXR123252_c, encoded by Soil782|Soil782.peg.549.
- H+ + NADPH + 2,5-didehydro-D-gluconate → 2-keto-L-gulonate + NADP+ in the cytosol. MNXR112370_c, encoded by Soil782|Soil782.peg.675 or Soil782|Soil782.peg.1443.
- 2 Sucrose + ATP ⇌ H+ + ADP + Sucrose 6-phosphate in the cytosol. MNXR140540_c, encoded by Soil782|Soil782.peg.1858.
- H2O + Sucrose 6-phosphate → D-Glucose 6-phosphate + D-Fructose in the cytosol. MNXR138350_c, no gene assigned.
- ATP + GDP → Guanosine 3',5'-bis(diphosphate) + AMP in the cytosol. MNXR100088_c, encoded by Soil782|Soil782.peg.1674.
- Guanosine 3',5'-bis(diphosphate) + H2O → H+ + Diphosphate + GDP in the cytosol. MNXR103109_c, encoded by Soil782|Soil782.peg.1674.
- ATP + GDP → GTP + ADP in the cytosol. MNXR96119_c, encoded by Soil782|Soil782.peg.2674.
- ATP + 2-Dehydro-D-gluconate → H+ + 6-Phospho-2-dehydro-D-gluconate + ADP in the cytosol. MNXR94789_c, encoded by Soil782|Soil782.peg.1795 or Soil782|Soil782.peg.2577.
- 2 Sucrose + H2O → β-D-fructofuranose + D-glucopyranose in the cytosol. MNXR139979_c, encoded by Soil782|Soil782.peg.1445.
- H+ + NADH + Ubiquinone → Ubiquinol + NAD+ in the cytosol. MNXR123249_c, encoded by Soil782|Soil782.peg.943.
- Ubiquinone + (S)-Dihydroorotate → Ubiquinol + Orotate in the cytosol. MNXR123304_c, encoded by Soil782|Soil782.peg.2761.
- 3-methoxy-4-hydroxyphenylglycolaldehyde + H2O + NAD+ → 2 H+ + NADH + vanillyl mandelate in the cytosol. MNXR109196_c, encoded by Soil782|Soil782.peg.580.
- 3-methoxy-4-hydroxyphenylglycolaldehyde + H2O + NADP+ ⇌ H+ + vanillyl mandelate + NADPH in the cytosol. MNXR109197_c, encoded by Soil782|Soil782.peg.580.
- (S)-Dihydroorotate + ETR-Quinones → Orotate + ETR-Quinols in the cytosol. MNXR115842_c, encoded by Soil782|Soil782.peg.2761.
- 3,4-dihydroxyphenylglycolaldehyde + H2O + NAD+ → 2 H+ + NADH + 3,4-dihydroxymandelate in the cytosol. MNXR109188_c, encoded by Soil782|Soil782.peg.580.
- 3,4-dihydroxyphenylglycolaldehyde + H2O + NADP+ ⇌ H+ + 3,4-dihydroxymandelate + NADPH in the cytosol. MNXR109189_c, encoded by Soil782|Soil782.peg.580.
- all-trans-retinol + NADP+ ⇌ H+ + all-trans-retinal + NADPH in the cytosol. MNXR103440_c, encoded by Soil782|Soil782.peg.1977.
- all-trans-retinol + NAD+ ⇌ H+ + NADH + all-trans-retinal in the cytosol. MNXR103439_c, encoded by Soil782|Soil782.peg.579.
- 2 Ubiquinol + O2 → 2 Ubiquinone + 2 H2O in the cytosol. MNXR123242_c, encoded by Soil782|Soil782.peg.1581 or Soil782|Soil782.peg.1582.
- Ubiquinol + Hydrogen peroxide → Ubiquinone + 2 H2O in the cytosol. RXN-19778_c, encoded by Soil782|Soil782.peg.1582.
- D-Ribose + ATP → H+ + ADP + 3 ribose 5 phosphate in the cytosol. MNXR140148_c, encoded by Soil782|Soil782.peg.603.
- H+ + 6-methylpretetramide + O2 + NADPH → H2O + NADP+ + 4-hydroxy-6-methylpretetramide in the cytosol. MNXR109606_c, encoded by Soil782|Soil782.peg.342 or Soil782|Soil782.peg.3088.
- H+ + O2 + 4-hydroxy-6-methylpretetramide + NADPH → H2O + 4-dedimethylamino-4-oxoanhydrotetracycline + NADP+ in the cytosol. MNXR109605_c, encoded by Soil782|Soil782.peg.342 or Soil782|Soil782.peg.3088.
- 2 H+ + 6-methylpretetramide + 2 O2 + 2 NADPH ⇌ 2 H2O + 4-dedimethylamino-4-oxoanhydrotetracycline + 2 NADP+ in the cytosol. MNXR112627_c, encoded by Soil782|Soil782.peg.2654 or Soil782|Soil782.peg.342.
- 3,4-dihydroxyphenylacetaldehyde + H2O + NAD+ → 2 H+ + NADH + 3-4-Dihydroxyphenylacetate in the cytosol. MNXR94831_c, encoded by Soil782|Soil782.peg.580.
- 3,4-dihydroxyphenylacetaldehyde + H2O + NADP+ ⇌ H+ + NADPH + 3-4-Dihydroxyphenylacetate in the cytosol. MNXR94839_c, encoded by Soil782|Soil782.peg.580.
- 4 H+ + 4 Fe2+ + O2 → 4 Fe3+ + 2 H2O in the cytosol. MNXR99561_c, encoded by Soil782|Soil782.peg.2537.
- NADPH + NAD+ → NADH + NADP+ in the cytosol. MNXR101898_c, encoded by Soil782|Soil782.peg.2319 or Soil782|Soil782.peg.491 or Soil782|Soil782.peg.1571.
- ATP + GTP → AMP + Guanosine 3'-diphosphate 5'-triphosphate in the cytosol. MNXR100457_c, encoded by Soil782|Soil782.peg.1674.
- Guanosine 3'-diphosphate 5'-triphosphate + H2O → H+ + Guanosine 3',5'-bis(diphosphate) + Phosphate in the cytosol. MNXR100099_c, encoded by Soil782|Soil782.peg.2467.
- Guanosine 3'-diphosphate 5'-triphosphate + H2O → H+ + Diphosphate + GTP in the cytosol. MNXR100094_c, encoded by Soil782|Soil782.peg.1674.
- H+ + Pretyrosine → CO2 + H2O + L-Phenylalanine in the cytosol. MNXR95958_c, encoded by Soil782|Soil782.peg.1100.
- L-Phenylalanine → 2 Ammonium + trans-cinnamate in the cytosol. MNXR106649_c, encoded by Soil782|Soil782.peg.2264.
- H2O + Maltose 6'-phosphate → 2 D-Glucose 6-phosphate + D-glucopyranose in the cytosol. MNXR140108_c, encoded by Soil782|Soil782.peg.800.
- CoA + Benzoate + ATP → Diphosphate + AMP + Benzoyl-CoA in the cytosol. MNXR96223_c, encoded by Soil782|Soil782.peg.1385.
- NADP+ + xylitol ⇌ H+ + D-Xylopyranose + NADPH in the cytosol. MNXR105261_c, encoded by Soil782|Soil782.peg.2730 or Soil782|Soil782.peg.1443.
- D-Xylopyranose ⇌ D-Xylulose in the cytosol. MNXR105253_c, encoded by Soil782|Soil782.peg.622.
- D-Xylose ⇌ D-Xylulose in the cytosol. MNXR132633_c, encoded by Soil782|Soil782.peg.622.
- ATP + D-Xylulose → H+ + D-Xylulose 5-phosphate + ADP in the cytosol. MNXR105255_c, encoded by Soil782|Soil782.peg.623.
- xylitol + NAD+ ⇌ H+ + NADH + D-Xylulose in the cytosol. MNXR105262_c, encoded by Soil782|Soil782.peg.1651 or Soil782|Soil782.peg.1798 or Soil782|Soil782.peg.994.
- D-arabinitol + NADP+ ⇌ H+ + D-Xylulose + NADPH in the cytosol. MNXR110843_c, encoded by Soil782|Soil782.peg.1798 or Soil782|Soil782.peg.994.
- H2O + (4-hydroxyphenyl)acetaldehyde + NAD+ → 2 H+ + NADH + (4-hydroxyphenyl)acetate in the cytosol. MNXR139130_c, encoded by Soil782|Soil782.peg.580.
- H2O + (4-hydroxyphenyl)acetaldehyde + NADP+ ⇌ H+ + (4-hydroxyphenyl)acetate + NADPH in the cytosol. MNXR139131_c, encoded by Soil782|Soil782.peg.580.
- (2R)-homocitrate → H2O + cis-homoaconitate in the cytosol. MNXR108174_c, encoded by Soil782|Soil782.peg.2027.
- (1R,2S)-homoisocitrate ⇌ H2O + cis-homoaconitate in the cytosol. MNXR100552_c, encoded by Soil782|Soil782.peg.2027.
- (R)-mandelate ⇌ (S)-mandelate in the cytosol. MNXR108427_c, encoded by Soil782|Soil782.peg.1800 or Soil782|Soil782.peg.1260.
- H+ + NADH + biphenyl + O2 → NAD+ + cis-3-phenylcyclohexa-3,5-diene-1,2-diol in the cytosol. MNXR139904_c, encoded by Soil782|Soil782.peg.3132.
- H+ + biphenyl + O2 + NADPH ⇌ NADP+ + cis-3-phenylcyclohexa-3,5-diene-1,2-diol in the cytosol. MNXR109437_c, encoded by Soil782|Soil782.peg.3132.
- (2R)-3-sulfolactate + NAD+ ⇌ H+ + NADH + 3-sulfopyruvate in the cytosol. MNXR110837_c, encoded by Soil782|Soil782.peg.596 or Soil782|Soil782.peg.576.
- NADP+ + (2R)-3-sulfolactate ⇌ H+ + 3-sulfopyruvate + NADPH in the cytosol. MNXR110838_c, encoded by Soil782|Soil782.peg.596 or Soil782|Soil782.peg.576.
- D-arabinitol + NADP+ ⇌ H+ + D Ribulose + NADPH in the cytosol. MNXR110844_c, encoded by Soil782|Soil782.peg.1798 or Soil782|Soil782.peg.994.
- 3 H+ + 15-cis-4,4'-diapophytoene + 3 FAD ⇌ all-trans-4,4'-diaponeurosporene + 3 FADH2 in the cytosol. MNXR111251_c, encoded by Soil782|Soil782.peg.1395.
- H+ + all-trans-4,4'-diaponeurosporene + FAD → all-trans-4,4'-diapolycopene + FADH2 in the cytosol. MNXR113156_c, encoded by Soil782|Soil782.peg.1395.
- 4 H+ + 15-cis-4,4'-diapophytoene + 4 FAD ⇌ all-trans-4,4'-diapolycopene + 4 FADH2 in the cytosol. MNXR113103_c, encoded by Soil782|Soil782.peg.1395.
- H+ + 15-cis-4,4'-diapophytoene + FAD → all-trans-4,4'-diapophytofluene + FADH2 in the cytosol. MNXR113131_c, encoded by Soil782|Soil782.peg.1395.
- H+ + all-trans-4,4'-diapophytofluene + FAD → all-trans-4,4'-diapo-zeta-carotene + FADH2 in the cytosol. MNXR113154_c, encoded by Soil782|Soil782.peg.1395.
- H+ + all-trans-4,4'-diapo-zeta-carotene + FAD → all-trans-4,4'-diaponeurosporene + FADH2 in the cytosol. MNXR113155_c, encoded by Soil782|Soil782.peg.1395.
- (2R)-homocitrate ⇌ (1R,2S)-homoisocitrate in the cytosol. MNXR113132_c, encoded by Soil782|Soil782.peg.2027.
- NAD+ + (R,S)-2,3-butanediol ⇌ H+ + NADH + (S)-acetoin in the cytosol. MNXR113840_c, encoded by Soil782|Soil782.peg.1651 or Soil782|Soil782.peg.1798 or Soil782|Soil782.peg.994.
- NAD+ + (R,S)-2,3-butanediol ⇌ H+ + NADH + R Acetoin C4H8O2 in the cytosol. MNXR113841_c, encoded by Soil782|Soil782.peg.1805 or Soil782|Soil782.peg.1761 or Soil782|Soil782.peg.2601 or Soil782|Soil782.peg.706 or Soil782|Soil782.peg.1797 or Soil782|Soil782.peg.543.
- R Acetoin C4H8O2 + NAD+ → H+ + NADH + Diacetyl in the cytosol. MNXR95419_c, encoded by Soil782|Soil782.peg.1805.
- H+ + NADH + Diacetyl → (S)-acetoin + NAD+ in the cytosol. MNXR112524_c, encoded by Soil782|Soil782.peg.1805 or Soil782|Soil782.peg.1761 or Soil782|Soil782.peg.2601 or Soil782|Soil782.peg.706 or Soil782|Soil782.peg.1797 or Soil782|Soil782.peg.543.
- NADP+ + R Acetoin C4H8O2 → H+ + Diacetyl + NADPH in the cytosol. MNXR95421_c, encoded by Soil782|Soil782.peg.1805.
- 17beta-estradiol + NAD+ ⇌ H+ + NADH + estrone in the cytosol. MNXR100722_c, encoded by Soil782|Soil782.peg.1805.
- 17beta-estradiol + NADP+ ⇌ H+ + estrone + NADPH in the cytosol. MNXR100715_c, encoded by Soil782|Soil782.peg.1805.
- H2O + 3-Methoxy-4-hydroxyphenylacetaldehyde + NAD+ ⇌ H+ + NADH + homovanillate in the cytosol. MNXR109194_c, encoded by Soil782|Soil782.peg.580.
- H2O + 3-Methoxy-4-hydroxyphenylacetaldehyde + NADP+ ⇌ H+ + homovanillate + NADPH in the cytosol. MNXR109195_c, encoded by Soil782|Soil782.peg.580.
- H+ + NADH + O2 + 4-Chlorobiphenyl ⇌ cis-2,3-Dihydro-2,3-dihydroxy-4'-chlorobiphenyl + NAD+ in the cytosol. MNXR109434_c, encoded by Soil782|Soil782.peg.3132.
- H+ + O2 + NADPH + 4-Chlorobiphenyl ⇌ NADP+ + cis-2,3-Dihydro-2,3-dihydroxy-4'-chlorobiphenyl in the cytosol. MNXR109435_c, encoded by Soil782|Soil782.peg.3132.
- 2 H+ + 2,4,6-trinitrotoluene + 2 NADPH ⇌ 4-hydroxylamino-2,6-dinitrotoluene + H2O + 2 NADP+ in the cytosol. MNXR139578_c, encoded by Soil782|Soil782.peg.853.
- 2 H+ + 2 NADH + 2,4,6-trinitrotoluene ⇌ 4-hydroxylamino-2,6-dinitrotoluene + H2O + 2 NAD+ in the cytosol. MNXR139579_c, encoded by Soil782|Soil782.peg.853.
- H+ + NADH + trichloroethene + H2O + O2 → 6 Chloride + Glyoxylate + NAD+ in the cytosol. MNXR112588_c, encoded by Soil782|Soil782.peg.3132.
- xylitol + NAD+ ⇌ H+ + NADH + D-Xylose in the cytosol. MNXR132760_c, encoded by Soil782|Soil782.peg.2730 or Soil782|Soil782.peg.1443.
- dihomocitrate ⇌ (-)threo-iso(homo)2citrate in the cytosol. MNXR113736_c, encoded by Soil782|Soil782.peg.2027.
- H2O + cis-(Homo)2-aconitate ⇌ (-)threo-iso(homo)2citrate in the cytosol. MNXR96661_c, encoded by Soil782|Soil782.peg.2027.
- dihomocitrate ⇌ H2O + cis-(Homo)2-aconitate in the cytosol. MNXR104018_c, encoded by Soil782|Soil782.peg.2027.
- trihomocitrate ⇌ (-)threo-iso(homo)3citrate in the cytosol. MNXR113737_c, encoded by Soil782|Soil782.peg.2027.
- H2O + cis-(Homo)3-aconitate ⇌ (-)threo-iso(homo)3citrate in the cytosol. MNXR113738_c, encoded by Soil782|Soil782.peg.2027.
- trihomocitrate ⇌ H2O + cis-(Homo)3-aconitate in the cytosol. MNXR104019_c, encoded by Soil782|Soil782.peg.2027.
- 2-dehydro-3-deoxy-L-rhamnonate + NAD+ ⇌ H+ + NADH + 2,4-Diketo-3-deoxy-L-fuconate in the cytosol. MNXR114636_c, encoded by Soil782|Soil782.peg.1805 or Soil782|Soil782.peg.1761 or Soil782|Soil782.peg.2601 or Soil782|Soil782.peg.1797.
- (8S)-3',8-Cyclo-7,8-dihydroguanosine 5'-triphosphate + H2O ⇌ Diphosphate + cyclic pyranopterin monophosphate hydrate in the cytosol. MNXR121181_c, encoded by Soil782|Soil782.peg.2170 or Soil782|Soil782.peg.2172.
- O2 + D-sorbitol → Hydrogen peroxide + α-D-glucopyranose in the cytosol. R11620_c, encoded by Soil782|Soil782.peg.1284.
- 4-Hydroxy-L-threonine + ATP → H+ + ADP + O-Phospho-4-hydroxy-L-threonine in the cytosol. MNXR95023_c, no gene assigned.
- H2O + O-Phospho-4-hydroxy-L-threonine → 4-Hydroxy-L-threonine + Phosphate in the cytosol. MNXR95024_c, encoded by Soil782|Soil782.peg.1911.
- H+ + NADH + Trans-Hex-2-enoyl-CoA → Hexanoyl-CoA (n-C6:0CoA) + NAD+ in the cytosol. MNXR95308_c, encoded by Soil782|Soil782.peg.3244 or Soil782|Soil782.peg.671.
- Hexanoyl-CoA (n-C6:0CoA) + FAD ⇌ FADH2 + Trans-Hex-2-enoyl-CoA in the cytosol. MNXR95303_c, encoded by Soil782|Soil782.peg.3244.
- Hexanoyl-CoA (n-C6:0CoA) + H2O → H+ + CoA + Hexanoate (n-C6:0) in the cytosol. MNXR99139_c, encoded by Soil782|Soil782.peg.3253.
- D-Mannose + ATP → H+ + ADP + D-Mannose 6-phosphate in the cytosol. MNXR138046_c, no gene assigned.
- H2O + D-Mannose 6-phosphate → D-Mannose + Phosphate in the cytosol. MNXR138622_c, encoded by Soil782|Soil782.peg.1477.
- O2 + Pyridoxine 5'-phosphate → Pyridoxal 5'-phosphate + Hydrogen peroxide in the cytosol. MNXR102438_c, encoded by Soil782|Soil782.peg.676.
- H2O + Pyridoxine 5'-phosphate → Pyridoxine + Phosphate in the cytosol. MNXR102440_c, encoded by Soil782|Soil782.peg.1224 or Soil782|Soil782.peg.3200.
- ATP + Pyridoxine → H+ + Pyridoxine 5'-phosphate + ADP in the cytosol. MNXR103362_c, no gene assigned.
- O2 + Pyridoxine → Hydrogen peroxide + Pyridoxal in the cytosol. MNXR103363_c, encoded by Soil782|Soil782.peg.676.
- H+ + a 2,3,4-saturated fatty acyl CoA + an oxidized electron-transfer flavoprotein → a trans-2-enoyl-CoA + a reduced electron-transfer flavoprotein in the cytosol. MNXR115669_c, encoded by Soil782|Soil782.peg.671.
- a trans-2-enoyl-CoA + H2O → a 2,3,4-saturated (3S)-3-hydroxyacyl-CoA in the cytosol. MNXR107667_c, encoded by Soil782|Soil782.peg.115 or Soil782|Soil782.peg.141.
- a 2,3,4-saturated (3S)-3-hydroxyacyl-CoA + NAD+ ⇌ H+ + NADH + a 2,3,4-saturated 3-oxoacyl-CoA in the cytosol. MNXR100551_c, encoded by Soil782|Soil782.peg.813.
- CoA + a 2,3,4-saturated 3-oxoacyl-CoA → Acetyl-CoA + a 2,3,4-saturated fatty acyl CoA in the cytosol. MNXR115993_c, encoded by Soil782|Soil782.peg.114.
- O2 + a 2,3,4-saturated fatty acyl CoA → a trans-2-enoyl-CoA + Hydrogen peroxide in the cytosol. MNXR116657_c, encoded by Soil782|Soil782.peg.554 or Soil782|Soil782.peg.1405 or Soil782|Soil782.peg.1775 or Soil782|Soil782.peg.2230.
- H2O + a [protein]-L-tyrosine phosphate → a [protein]-L-tyrosine + Phosphate in the cytosol. MNXR107596_c, encoded by Soil782|Soil782.peg.123 or Soil782|Soil782.peg.13.
- ATP + a [protein]-L-tyrosine → H+ + ADP + a [protein]-L-tyrosine phosphate in the cytosol. MNXR107595_c, encoded by Soil782|Soil782.peg.2374.
- isobutanol + NAD+ ⇌ H+ + NADH + isobutanal in the cytosol. MNXR95718_c, encoded by Soil782|Soil782.peg.773.
- H+ + isobutanal + NADPH → NADP+ + isobutanol in the cytosol. MNXR95719_c, encoded by Soil782|Soil782.peg.675 or Soil782|Soil782.peg.706 or Soil782|Soil782.peg.1893 or Soil782|Soil782.peg.2638.
- H2O + Pupylated protein → Pup-C-terminal-L-glutamate + Protein lysine in the cytosol. MNXR120311_c, encoded by Soil782|Soil782.peg.2798.
- Pup-C-terminal-L-glutamate + Protein lysine + ATP → H+ + ADP + Phosphate + Pupylated protein in the cytosol. MNXR120310_c, encoded by Soil782|Soil782.peg.2794.
- testosterone + NAD+ ⇌ H+ + NADH + androst-4-ene-3,17-dione in the cytosol. MNXR107197_c, encoded by Soil782|Soil782.peg.1805.
- H+ + androst-4-ene-3,17-dione + NADPH → testosterone + NADP+ in the cytosol. MNXR107199_c, encoded by Soil782|Soil782.peg.1805.